Lactobacillus buchneri NRRL B-30929 (jmcamza/biotech-strains-gems): Fatty Acid Degradation
Organism: an organism or community that the file does not name
4 reactions and 1 gene.
The model file names no subsystems; reactions are grouped by the subsystem or pathway that their identifiers have in BiGG, VMH, KEGG or MetaCyc, so a group may be only a fragment of its pathway.

1. Acyl-CoA dehydrogenase (butanoyl-CoA), EC 1.3.99.2
   Crotonoyl-CoA + H+ + NADH → Butanoyl-CoA + NAD+  (cytosol)
   Genes: WP_013727181.1

2. Acyl-CoA dehydrogenase (hexanoyl-CoA), EC 1.3.1.44
   H+ + Trans-Hex-2-enoyl-CoA + NADH → Hexanoyl-CoA (n-C6:0CoA) + NAD+  (cytosol)
   Genes: WP_013727181.1

3. Fatty acid  CoA ligase  tetradecanoate
   ATP + CoA + Tetradecanoate (n-C14:0) → AMP + Diphosphate + Tetradecanoyl-CoA (n-C14:0CoA)  (cytosol)

4. Fatty acid  CoA ligase  octadecanoate, EC 6.2.1.3
   ATP + CoA + Octadecanoate (n-C18:0) → AMP + Diphosphate + Stearyl CoA n C180CoA  (cytosol)